Pathway: Microbial metabolism in diverse environments - Streptomyces sp. CdTB01 (part 1 of 3)
KEGG pathway scx01120
Organism: Streptomyces sp. CdTB01 (Prokaryotes > Bacteria > Actinomycetota > Streptomyces)
Derived from the reference map by orthology, which does not show that the pathway is active here.
Class: Pathway map

Pentose phosphate pathway (Pentose phosphate cycle) (module M00004, complete in this genome)
Step 1: beta-D-Glucose 6-phosphate <=> D-Glucono-1,5-lactone 6-phosphate. beta-D-Glucose 6-phosphate + NADP+ <=> D-Glucono-1,5-lactone 6-phosphate + NADPH + H+ (R02736, EC 1.1.1.363, 1.1.1.49). Catalysed by glucose-6-phosphate 1-dehydrogenase: AS200_10040, AS200_33445. Alternatively: beta-D-Glucose 6-phosphate + NAD+ <=> D-Glucono-1,5-lactone 6-phosphate + NADH + H+ (R10907, EC 1.1.1.363). Catalysed by glucose-6-phosphate 1-dehydrogenase: AS200_10040, AS200_33445.
Step 2: D-Glucono-1,5-lactone 6-phosphate <=> 6-Phospho-D-gluconate. D-Glucono-1,5-lactone 6-phosphate + H2O <=> 6-Phospho-D-gluconate (R02035, EC 3.1.1.31). Catalysed by 6-phosphogluconolactonase: AS200_33435; 6-phosphogluconolactonase: AS200_06670.
Step 3: 6-Phospho-D-gluconate <=> D-Ribulose 5-phosphate. 6-Phospho-D-gluconate + NADP+ <=> D-Ribulose 5-phosphate + CO2 + NADPH + H+ (R01528, EC 1.1.1.44). Catalysed by 6-phosphogluconate dehydrogenase: AS200_08050, AS200_10055, AS200_23435, AS200_39335. Alternatively: 6-Phospho-D-gluconate + NAD+ <=> D-Ribulose 5-phosphate + CO2 + NADH + H+ (R10221, EC 1.1.1.343). Catalysed by 6-phosphogluconate dehydrogenase: AS200_08050, AS200_10055, AS200_23435, AS200_39335.
Step 4: D-Ribulose 5-phosphate <=> D-Xylulose 5-phosphate (R01529, EC 5.1.3.1). Catalysed by ribulose-phosphate 3-epimerase: AS200_36335.
Step 5: From the product of step 3: D-Ribulose 5-phosphate <=> D-Ribose 5-phosphate. D-Ribose 5-phosphate <=> D-Ribulose 5-phosphate (R01056, EC 5.3.1.6). Catalysed by ribose 5-phosphate isomerase B: AS200_29310, AS200_39155.
Step 6: D-Ribose 5-phosphate + D-Xylulose 5-phosphate <=> Sedoheptulose 7-phosphate + D-Glyceraldehyde 3-phosphate. Sedoheptulose 7-phosphate + D-Glyceraldehyde 3-phosphate <=> D-Ribose 5-phosphate + D-Xylulose 5-phosphate (R01641, EC 2.2.1.1). Catalysed by transketolase: AS200_00810, AS200_10030, AS200_10700, AS200_33455.
Step 7: Sedoheptulose 7-phosphate + D-Glyceraldehyde 3-phosphate <=> D-Erythrose 4-phosphate + D-Fructose 6-phosphate (R08575, EC 2.2.1.2). Catalysed by transaldolase: AS200_00815, AS200_10035, AS200_33450.
Step 8: D-Erythrose 4-phosphate + D-Xylulose 5-phosphate <=> D-Fructose 6-phosphate + D-Glyceraldehyde 3-phosphate. D-Fructose 6-phosphate + D-Glyceraldehyde 3-phosphate <=> D-Erythrose 4-phosphate + D-Xylulose 5-phosphate (R01067, EC 2.2.1.1). Catalysed by transketolase: AS200_00810, AS200_10030, AS200_10700, AS200_33455.
Step 9: D-Fructose 6-phosphate <=> alpha-D-Glucose 6-phosphate. alpha-D-Glucose 6-phosphate <=> D-Fructose 6-phosphate (R13199, EC 5.3.1.9). Catalysed by glucose-6-phosphate isomerase: AS200_10050, AS200_33390.
Step 10: alpha-D-Glucose 6-phosphate <=> beta-D-Glucose 6-phosphate (R02739, EC 5.3.1.9). Catalysed by glucose-6-phosphate isomerase: AS200_10050, AS200_33390.

Ectoine biosynthesis, aspartate => ectoine (module M00033, complete in this genome)
Step 1: L-Aspartate <=> 4-Phospho-L-aspartate. ATP + L-Aspartate <=> ADP + 4-Phospho-L-aspartate (R00480, EC 2.7.2.4). Catalysed by aspartate kinase: AS200_22340.
Step 2: 4-Phospho-L-aspartate <=> L-Aspartate 4-semialdehyde. L-Aspartate 4-semialdehyde + Orthophosphate + NADP+ <=> 4-Phospho-L-aspartate + NADPH + H+ (R02291, EC 1.2.1.11). Catalysed by aspartate-semialdehyde dehydrogenase: AS200_22335, AS200_29135.
Step 3: L-Aspartate 4-semialdehyde <=> L-2,4-Diaminobutanoate. L-Glutamate + L-Aspartate 4-semialdehyde <=> 2-Oxoglutarate + L-2,4-Diaminobutanoate (R06977, EC 2.6.1.76). Catalysed by diaminobutyrate-2-oxoglutarate transaminase: AS200_33885.
Step 4: L-2,4-Diaminobutanoate <=> N(gamma)-Acetyldiaminobutyrate. L-2,4-Diaminobutanoate + Acetyl-CoA <=> N(gamma)-Acetyldiaminobutyrate + CoA (R06978, EC 2.3.1.178). Catalysed by L-2,4-diaminobutyric acid acetyltransferase: AS200_33890.
Step 5: N(gamma)-Acetyldiaminobutyrate <=> Ectoine. N(gamma)-Acetyldiaminobutyrate <=> H2O + Ectoine (R06979, EC 4.2.1.108). Catalysed by L-ectoine synthase: ectC (AS200_33880).

Assimilatory sulfate reduction, sulfate => H2S (module M00176, complete in this genome)
Step 1: Sulfate <=> Adenylyl sulfate. ATP + Sulfate <=> Diphosphate + Adenylyl sulfate (R00529, EC 2.7.7.4). Catalysed by sulfate adenylyltransferase subunit 1: AS200_01135, AS200_11775, AS200_12515; sulfate adenylyltransferase subunit 2: AS200_01130, AS200_11770, AS200_12510.
Step 2: Adenylyl sulfate <=> 3'-Phosphoadenylyl sulfate. ATP + Adenylyl sulfate <=> ADP + 3'-Phosphoadenylyl sulfate (R00509, EC 2.7.1.25). Catalysed by adenylylsulfate kinase: AS200_01125, AS200_11765, AS200_12505.
Step 3: 3'-Phosphoadenylyl sulfate <=> Sulfite. Thioredoxin + 3'-Phosphoadenylyl sulfate <=> Thioredoxin disulfide + Sulfite + Adenosine 3',5'-bisphosphate (R02021, EC 1.8.4.8). Catalysed by phosphoadenosine phosphosulfate reductase: AS200_11760.
Step 4: Sulfite <=> Hydrogen sulfide. Hydrogen sulfide + 6 Oxidized ferredoxin + 3 H2O <=> Sulfite + 6 Reduced ferredoxin + 6 H+ (R00859, EC 1.8.7.1). Catalysed by sulfite reductase (ferredoxin): AS200_11755.

Dissimilatory nitrate reduction, nitrate => ammonia (module M00530, complete in this genome)
Step 1: Nitrate <=> Nitrite. Nitrite + Acceptor + H2O <=> Nitrate + Reduced acceptor (R00798, EC 1.7.99.-). Catalysed by assimilatory nitrate reductase electron transfer subunit: AS200_30170; nitrate reductase / nitrite oxidoreductase, alpha subunit: AS200_11115; nitrate reductase / nitrite oxidoreductase, beta subunit: narY (AS200_11110), narY (AS200_11150); assimilatory nitrate reductase catalytic subunit: AS200_30205; nitrate reductase gamma subunit: AS200_11100, AS200_11160. Alternatively: Nitrate + Hydroquinone <=> Nitrite + Quinone + H2O (R09497, EC 1.7.5.1). Catalysed by nitrate reductase / nitrite oxidoreductase, alpha subunit: AS200_11115; nitrate reductase / nitrite oxidoreductase, beta subunit: narY; nitrate reductase gamma subunit: AS200_11100, AS200_11160.
Step 2: Nitrite <=> Ammonia. Ammonia + 3 NAD+ + 2 H2O <=> Nitrite + 3 NADH + 3 H+ (R00787, EC 1.7.1.15). Catalysed by nitrite reductase (NADH) large subunit: AS200_30165; nitrite reductase (NADH) small subunit: AS200_30160.

Phosphate acetyltransferase-acetate kinase pathway, acetyl-CoA => acetate (module M00579, complete in this genome)
Step 1: Acetyl-CoA <=> Acetyl phosphate. Acetyl-CoA + Orthophosphate <=> CoA + Acetyl phosphate (R00230, EC 2.3.1.8). Catalysed by phosphate acetyltransferase: AS200_16365.
Step 2: Acetyl phosphate <=> Acetate. ATP + Acetate <=> ADP + Acetyl phosphate (R00315, EC 2.7.2.1). Catalysed by acetate kinase: AS200_16370, AS200_43925.

CAM (Crassulacean acid metabolism), dark (module M00168, complete in this genome)
Step 1: Phosphoenolpyruvate + CO2 <=> Oxaloacetate. Orthophosphate + Oxaloacetate <=> H2O + Phosphoenolpyruvate + CO2 (R00345, EC 4.1.1.31). Catalysed by phosphoenolpyruvate carboxylase: AS200_26730.
Step 2: Oxaloacetate <=> (S)-Malate. (S)-Malate + NAD+ <=> Oxaloacetate + NADH + H+ (R00342, EC 1.1.1.37). Catalysed by malate dehydrogenase: AS200_19665.

Reductive citrate cycle (Arnon-Buchanan cycle) (module M00173, partly present)
Step 1: Acetyl-CoA <=> Pyruvate. 2 Reduced ferredoxin + Acetyl-CoA + CO2 + 2 H+ <=> 2 Oxidized ferredoxin + Pyruvate + CoA (R01196, EC 1.2.7.1, 1.2.7.11). Catalysed by pyruvate ferredoxin oxidoreductase alpha subunit: porA (AS200_39855); pyruvate ferredoxin oxidoreductase beta subunit: AS200_39850; pyruvate ferredoxin oxidoreductase gamma subunit: AS200_39860; 2-oxoglutarate/2-oxoacid ferredoxin oxidoreductase subunit alpha: AS200_14340, AS200_20770; 2-oxoglutarate/2-oxoacid ferredoxin oxidoreductase subunit beta: AS200_14335, AS200_20775.
Step 2: Pyruvate <=> Phosphoenolpyruvate. ATP + Pyruvate + Orthophosphate <=> AMP + Phosphoenolpyruvate + Diphosphate (R00206, EC 2.7.9.1). Catalysed by pyruvate, orthophosphate dikinase: AS200_30115, AS200_40215.
Step 3: Phosphoenolpyruvate <=> Oxaloacetate. Reaction R00345 (AS200_26730), as in step 1 of module M00168.
* Alternative to steps 2-3: Pyruvate <=> Oxaloacetate. ATP + Pyruvate + HCO3- <=> ADP + Orthophosphate + Oxaloacetate (R00344, EC 6.4.1.1). Catalysed by pyruvate carboxylase: AS200_37785.
Step 4: Oxaloacetate <=> (S)-Malate. Reaction R00342 (AS200_19665), as in step 2 of module M00168.
Step 5: (S)-Malate <=> Fumarate. (S)-Malate <=> Fumarate + H2O (R01082, EC 4.2.1.2). Catalysed by fumarate hydratase, class I: AS200_18580; fumarate hydratase, class II: aspA (AS200_18585).
Step 6: Fumarate <=> Succinate. Quinone + Succinate <=> Hydroquinone + Fumarate (R02164, EC 1.3.5.1). Catalysed by succinate dehydrogenase flavoprotein subunit: sdhA (AS200_07725), sdhA (AS200_18355), AS200_19435; succinate dehydrogenase iron-sulfur subunit: AS200_07720, AS200_18360, AS200_19440; succinate dehydrogenase cytochrome b subunit: AS200_07730, AS200_19425; succinate dehydrogenase membrane anchor subunit: AS200_19430.
Step 7: Succinate <=> Succinyl-CoA. ATP + Succinate + CoA <=> ADP + Orthophosphate + Succinyl-CoA (R00405, EC 6.2.1.5). Catalysed by succinyl-CoA synthetase alpha subunit: AS200_10280, AS200_19720; succinyl-CoA synthetase beta subunit: AS200_10285, AS200_19725.
Step 8: Succinyl-CoA <=> 2-Oxoglutarate. 2 Reduced ferredoxin + Succinyl-CoA + CO2 + 2 H+ <=> 2 Oxidized ferredoxin + 2-Oxoglutarate + CoA (R01197, EC 1.2.7.11, 1.2.7.3). Catalysed by 2-oxoglutarate/2-oxoacid ferredoxin oxidoreductase subunit alpha: AS200_14340, AS200_20770; 2-oxoglutarate/2-oxoacid ferredoxin oxidoreductase subunit beta: AS200_14335, AS200_20775.
Step 9: 2-Oxoglutarate <=> Isocitrate. Isocitrate + NADP+ <=> 2-Oxoglutarate + CO2 + NADPH + H+ (R00267, EC 1.1.1.42). Catalysed by isocitrate dehydrogenase: AS200_08195.
Step 10: Isocitrate <=> cis-Aconitate. Isocitrate <=> cis-Aconitate + H2O (R01900, EC 4.2.1.3). Catalysed by aconitate hydratase: acnA (AS200_12450).
Step 11: cis-Aconitate <=> Citrate. Citrate <=> cis-Aconitate + H2O (R01325, EC 4.2.1.3). Catalysed by aconitate hydratase: acnA.
Step 12: Citrate <=> (3S)-Citryl-CoA. Reaction R01322. No gene is listed for this step.
Step 13: (3S)-Citryl-CoA <=> Oxaloacetate + Acetyl-CoA. Reaction R00354. No gene is listed for this step.

Reductive pentose phosphate cycle (Calvin cycle) (module M00165, partly present)
Step 1: CO2 + D-Ribulose 1,5-bisphosphate <=> 3-Phospho-D-glycerate. Reaction R00024. No gene is listed for this step.
Step 2: 3-Phospho-D-glycerate <=> 3-Phospho-D-glyceroyl phosphate. ATP + 3-Phospho-D-glycerate <=> ADP + 3-Phospho-D-glyceroyl phosphate (R01512, EC 2.7.2.3). Catalysed by phosphoglycerate kinase: pgk (AS200_33365).
Step 3: 3-Phospho-D-glyceroyl phosphate <=> D-Glyceraldehyde 3-phosphate. D-Glyceraldehyde 3-phosphate + Orthophosphate + NAD+ <=> 3-Phospho-D-glyceroyl phosphate + NADH + H+ (R01061, EC 1.2.1.12). Catalysed by glyceraldehyde 3-phosphate dehydrogenase (phosphorylating): AS200_05395, AS200_33360, AS200_39330, AS200_39770.
Step 4: D-Glyceraldehyde 3-phosphate <=> Glycerone phosphate (R01015, EC 5.3.1.1). Catalysed by triosephosphate isomerase (TIM): AS200_33370.
Step 5: D-Glyceraldehyde 3-phosphate + Glycerone phosphate <=> D-Fructose 1,6-bisphosphate. D-Fructose 1,6-bisphosphate <=> Glycerone phosphate + D-Glyceraldehyde 3-phosphate (R01068, EC 4.1.2.13). Catalysed by fructose-bisphosphate aldolase, class II: AS200_22510, AS200_39130; fructose-bisphosphate aldolase, class I: AS200_41310.
Step 6: D-Fructose 1,6-bisphosphate <=> D-Fructose 6-phosphate. D-Fructose 1,6-bisphosphate + H2O <=> D-Fructose 6-phosphate + Orthophosphate (R00762, EC 3.1.3.11). Catalysed by fructose-1,6-bisphosphatase II: AS200_18565.
Step 7: D-Fructose 6-phosphate + D-Glyceraldehyde 3-phosphate <=> D-Erythrose 4-phosphate + D-Xylulose 5-phosphate. Reaction R01067 (AS200_00810, AS200_10030, AS200_10700, AS200_33455), as in step 8 of module M00004.
Step 8: D-Erythrose 4-phosphate + Glycerone phosphate <=> Sedoheptulose 1,7-bisphosphate. Sedoheptulose 1,7-bisphosphate <=> Glycerone phosphate + D-Erythrose 4-phosphate (R01829, EC 4.1.2.13). Catalysed by fructose-bisphosphate aldolase, class II: AS200_22510, AS200_39130; fructose-bisphosphate aldolase, class I: AS200_41310.
Step 9: From the product of step 7: D-Erythrose 4-phosphate + D-Fructose 6-phosphate <=> Sedoheptulose 7-phosphate + D-Glyceraldehyde 3-phosphate. Reaction R08575 (AS200_00815, AS200_10035, AS200_33450), as in step 7 of module M00004.
Step 10: From the product of step 8: Sedoheptulose 1,7-bisphosphate <=> Sedoheptulose 7-phosphate. Reaction R01845. No gene is listed for this step.
Step 11: Sedoheptulose 7-phosphate + D-Glyceraldehyde 3-phosphate <=> D-Ribose 5-phosphate + D-Xylulose 5-phosphate. Reaction R01641 (AS200_00810, AS200_10030, AS200_10700, AS200_33455), as in step 6 of module M00004.
Step 12: D-Ribose 5-phosphate <=> D-Ribulose 5-phosphate. Reaction R01056 (AS200_29310, AS200_39155), as in step 5 of module M00004.
Step 13: From the product of step 11: D-Xylulose 5-phosphate <=> D-Ribulose 5-phosphate. Reaction R01529 (AS200_36335), as in step 4 of module M00004.
Step 14: D-Ribulose 5-phosphate <=> D-Ribulose 1,5-bisphosphate. Reaction R01523. No gene is listed for this step.

Lysine degradation, bacteria, L-lysine => glutarate => succinate/acetyl-CoA (module M00957, partly present)
Step 1: L-Lysine <=> 5-Aminopentanamide. L-Lysine + Oxygen <=> 5-Aminopentanamide + CO2 + H2O (R00449, EC 1.13.12.2). Catalysed by lysine 2-monooxygenase: AS200_36385.
Step 2: 5-Aminopentanamide <=> 5-Aminopentanoate. 5-Aminopentanamide + H2O <=> 5-Aminopentanoate + Ammonia (R02273, EC 3.5.1.30). Catalysed by 5-aminopentanamidase: AS200_36380.
Step 3: 5-Aminopentanoate <=> 5-Oxopentanoate. 5-Aminopentanoate + 2-Oxoglutarate <=> 5-Oxopentanoate + L-Glutamate (R02274, EC 2.6.1.48). Catalysed by 4-aminobutyrate aminotransferase / (S)-3-amino-2-methylpropionate transaminase / 5-aminovalerate transaminase: AS200_13785.
Step 4: 5-Oxopentanoate <=> Glutarate. 5-Oxopentanoate + NAD+ + H2O <=> Glutarate + NADH + H+ (R02401, EC 1.2.1.20). Catalysed by succinate-semialdehyde dehydrogenase / glutarate-semialdehyde dehydrogenase: gabD2 (AS200_19875), AS200_37700, AS200_43795.
Step 5: Glutarate + 2-Oxoglutarate <=> (S)-2-Hydroxyglutarate + Succinate. Reaction R12216. No gene is listed for this step.
Step 6: (S)-2-Hydroxyglutarate <=> 2-Oxoglutarate. (S)-2-Hydroxyglutarate + Quinone <=> 2-Oxoglutarate + Hydroquinone (R12217, EC 1.1.5.13). Catalysed by (S)-2-hydroxyglutarate dehydrogenase: AS200_24520.
Step 7: From the product of step 4: Glutarate <=> Glutaryl-CoA. Reaction R13035. No gene is listed for this step.
Step 8: Glutaryl-CoA <=> Crotonoyl-CoA. Glutaryl-CoA + Electron-transferring flavoprotein <=> Crotonoyl-CoA + Reduced electron-transferring flavoprotein + CO2 (R02488, EC 1.3.8.6). Catalysed by glutaryl-CoA dehydrogenase: AS200_34610.
Step 9: Crotonoyl-CoA <=> (S)-3-Hydroxybutanoyl-CoA. (S)-3-Hydroxybutanoyl-CoA <=> Crotonoyl-CoA + H2O (R03026, EC 4.2.1.17). Catalysed by enoyl-CoA hydratase: AS200_16185; 3-hydroxyacyl-CoA dehydrogenase / enoyl-CoA hydratase / 3-hydroxybutyryl-CoA epimerase: AS200_09140.
Step 10: (S)-3-Hydroxybutanoyl-CoA <=> Acetoacetyl-CoA. (S)-3-Hydroxybutanoyl-CoA + NAD+ <=> Acetoacetyl-CoA + NADH + H+ (R01975, EC 1.1.1.35). Catalysed by 3-hydroxyacyl-CoA dehydrogenase / enoyl-CoA hydratase / 3-hydroxybutyryl-CoA epimerase: AS200_09140.
Step 11: Acetoacetyl-CoA <=> Acetyl-CoA. 2 Acetyl-CoA <=> CoA + Acetoacetyl-CoA (R00238, EC 2.3.1.16, 2.3.1.9). Catalysed by acetyl-CoA C-acetyltransferase: AS200_09145, AS200_16480, AS200_26995, AS200_30930, AS200_32860, AS200_40365; acetyl-CoA acyltransferase: AS200_30930, AS200_32860, AS200_12350, AS200_31140, AS200_37130.

Methylaspartate cycle (module M00740, partly present)
Step 1: Oxaloacetate + Acetyl-CoA <=> Citrate. Citrate + CoA <=> Acetyl-CoA + H2O + Oxaloacetate (R00351, EC 2.3.3.1). Catalysed by citrate synthase: AS200_12850, AS200_12855, AS200_25785, AS200_28685.
Step 2: Citrate <=> cis-Aconitate. Reaction R01325 (acnA), as in step 11 of module M00173.
Step 3: cis-Aconitate <=> Isocitrate. Reaction R01900 (acnA), as in step 10 of module M00173.
Step 4: Isocitrate <=> Oxalosuccinate. Isocitrate + NADP+ <=> Oxalosuccinate + NADPH + H+ (R01899, EC 1.1.1.42). Catalysed by isocitrate dehydrogenase: AS200_08195.
Step 5: Oxalosuccinate <=> 2-Oxoglutarate. Oxalosuccinate <=> 2-Oxoglutarate + CO2 (R00268, EC 1.1.1.42). Catalysed by isocitrate dehydrogenase: AS200_08195.
Step 6: 2-Oxoglutarate <=> L-Glutamate. L-Glutamate + NADP+ + H2O <=> 2-Oxoglutarate + Ammonia + NADPH + H+ (R00248, EC 1.4.1.13, 1.4.1.3). Catalysed by glutamate dehydrogenase (NAD(P)+): AS200_08925, AS200_22025; glutamate synthase (NADPH) large chain: AS200_32790; glutamate synthase (NADPH) small chain: gltD (AS200_32795), gltD (AS200_33180).
Step 7: L-Glutamate <=> L-threo-3-Methylaspartate. L-threo-3-Methylaspartate <=> L-Glutamate (R00262, EC 5.4.99.1). Catalysed by methylaspartate mutase sigma subunit: AS200_00930, AS200_02925; methylaspartate mutase epsilon subunit: AS200_00925.
Step 8: L-threo-3-Methylaspartate <=> Mesaconate. Reaction R03696. No gene is listed for this step.
Step 9: Mesaconate <=> 2-Methylfumaryl-CoA. Reaction R10904. No gene is listed for this step.
Step 10: 2-Methylfumaryl-CoA <=> L-erythro-3-Methylmalyl-CoA. Reaction R05076. No gene is listed for this step.
Step 11: L-erythro-3-Methylmalyl-CoA <=> Glyoxylate. Reaction R00934. No gene is listed for this step.
Step 12: Glyoxylate + Acetyl-CoA <=> L-Malyl-CoA. Reaction R00473. No gene is listed for this step.
Step 13: L-Malyl-CoA <=> (S)-Malate. Reaction R10612. No gene is listed for this step.
Step 14: (S)-Malate <=> Oxaloacetate. Reaction R00342 (AS200_19665), as in step 2 of module M00168.

Phenylacetate degradation, phenylaxetate => acetyl-CoA/succinyl-CoA (module M00878, partly present)
Step 1: Phenylacetic acid <=> Phenylacetyl-CoA. ATP + Phenylacetic acid + CoA <=> AMP + Diphosphate + Phenylacetyl-CoA (R02539, EC 6.2.1.30). Catalysed by phenylacetate-CoA ligase: AS200_40325.
Step 2: Phenylacetyl-CoA <=> 2-(1,2-Epoxy-1,2-dihydrophenyl)acetyl-CoA. Phenylacetyl-CoA + Oxygen + NADPH + H+ <=> 2-(1,2-Epoxy-1,2-dihydrophenyl)acetyl-CoA + H2O + NADP+ (R09838, EC 1.14.13.149). Catalysed by ring-1,2-phenylacetyl-CoA epoxidase subunit PaaA: AS200_23235, AS200_43200; ring-1,2-phenylacetyl-CoA epoxidase subunit PaaB: paaB (AS200_23240), AS200_43195; ring-1,2-phenylacetyl-CoA epoxidase subunit PaaC: AS200_23245, AS200_43190; ring-1,2-phenylacetyl-CoA epoxidase subunit PaaD: AS200_23250, AS200_43185; ring-1,2-phenylacetyl-CoA epoxidase subunit PaaE: AS200_23255, AS200_43180.
Step 3: 2-(1,2-Epoxy-1,2-dihydrophenyl)acetyl-CoA <=> 2-Oxepin-2(3H)-ylideneacetyl-CoA (R09837, EC 5.3.3.18). Catalysed by 2-(1,2-epoxy-1,2-dihydrophenyl)acetyl-CoA isomerase: AS200_18135, AS200_25935.
Step 4: 2-Oxepin-2(3H)-ylideneacetyl-CoA <=> 3-Oxo-5,6-dehydrosuberyl-CoA semialdehyde. Reaction R09836. No gene is listed for this step.
Step 5: 3-Oxo-5,6-dehydrosuberyl-CoA semialdehyde <=> 3-Oxo-5,6-dehydrosuberyl-CoA. Reaction R09820. No gene is listed for this step.
Step 6: 3-Oxo-5,6-dehydrosuberyl-CoA <=> 5-Carboxy-2-pentenoyl-CoA. 3-Oxo-5,6-dehydrosuberyl-CoA + CoA <=> 5-Carboxy-2-pentenoyl-CoA + Acetyl-CoA (R09839, EC 2.3.1.223). Catalysed by 2-(1,2-epoxy-1,2-dihydrophenyl)acetyl-CoA isomerase: AS200_18135, AS200_25935.
Step 7: 5-Carboxy-2-pentenoyl-CoA <=> (3S)-3-Hydroxyadipyl-CoA. 5-Carboxy-2-pentenoyl-CoA + H2O <=> (3S)-3-Hydroxyadipyl-CoA (R06942, EC 4.2.1.17). Catalysed by enoyl-CoA hydratase: AS200_16185; 3-hydroxyacyl-CoA dehydrogenase / enoyl-CoA hydratase / 3-hydroxybutyryl-CoA epimerase: AS200_09140.
Step 8: (3S)-3-Hydroxyadipyl-CoA <=> 3-Oxoadipyl-CoA. (3S)-3-Hydroxyadipyl-CoA + NAD+ <=> 3-Oxoadipyl-CoA + NADH + H+ (R06941, EC 1.1.1.157, 1.1.1.35). Catalysed by 3-hydroxybutyryl-CoA dehydrogenase: AS200_10810, AS200_16550, AS200_23210, AS200_35630; 3-hydroxyacyl-CoA dehydrogenase / enoyl-CoA hydratase / 3-hydroxybutyryl-CoA epimerase: AS200_09140.
Step 9: 3-Oxoadipyl-CoA <=> Succinyl-CoA. Succinyl-CoA + Acetyl-CoA <=> CoA + 3-Oxoadipyl-CoA (R00829, EC 2.3.1.16). Catalysed by acetyl-CoA acyltransferase: AS200_30930, AS200_32860, AS200_12350, AS200_31140, AS200_37130.

F420 biosynthesis, archaea (module M00378, partly present)
Step 1: 5-Amino-6-(1-D-ribitylamino)uracil <=> 5-Amino-5-(4-hydroxybenzyl)-6-(D-ribitylimino)-5,6-dihydrouracil. 5-Amino-6-(1-D-ribitylamino)uracil + L-Tyrosine + S-Adenosyl-L-methionine <=> 5-Amino-5-(4-hydroxybenzyl)-6-(D-ribitylimino)-5,6-dihydrouracil + Iminoglycine + L-Methionine + 5'-Deoxyadenosine (R12161, EC 2.5.1.147). Catalysed by FO synthase: fbiC (AS200_26105).
Step 2: 5-Amino-5-(4-hydroxybenzyl)-6-(D-ribitylimino)-5,6-dihydrouracil <=> 7,8-Didemethyl-8-hydroxy-5-deazariboflavin. 5-Amino-5-(4-hydroxybenzyl)-6-(D-ribitylimino)-5,6-dihydrouracil + S-Adenosyl-L-methionine <=> 7,8-Didemethyl-8-hydroxy-5-deazariboflavin + Ammonia + L-Methionine + 5'-Deoxyadenosine (R12162, EC 4.3.1.32). Catalysed by FO synthase: fbiC.
Step 3: New starting compound: (2S)-2-Phospholactate <=> (2S)-Lactyl-2-diphospho-5'-guanosine. (2S)-2-Phospholactate + GTP <=> (2S)-Lactyl-2-diphospho-5'-guanosine + Diphosphate (R09397, EC 2.7.7.68). Catalysed by 2-phospho-L-lactate/phosphoenolpyruvate guanylyltransferase: AS200_15595.
Step 4: (2S)-Lactyl-2-diphospho-5'-guanosine + 7,8-Didemethyl-8-hydroxy-5-deazariboflavin <=> Coenzyme F420-0. 7,8-Didemethyl-8-hydroxy-5-deazariboflavin + (2S)-Lactyl-2-diphospho-5'-guanosine <=> Coenzyme F420-0 + GMP (R09398, EC 2.7.8.28). Catalysed by LPPG:FO 2-phospho-L-lactate transferase: AS200_27270.
Step 5: Coenzyme F420-0 <=> Coenzyme F420-1. Coenzyme F420-0 + GTP + L-Glutamate <=> Coenzyme F420-1 + GDP + Orthophosphate (R09399, EC 6.3.2.31). Catalysed by dehydro coenzyme F420 reductase / coenzyme F420-0:L-glutamate ligase / coenzyme F420-1:gamma-L-glutamate ligase: AS200_27265.
Step 6: Coenzyme F420-1 <=> Coenzyme F420. Coenzyme F420-1 + GTP + L-Glutamate <=> Coenzyme F420 + GDP + Orthophosphate (R09400, EC 6.3.2.34). Catalysed by dehydro coenzyme F420 reductase / coenzyme F420-0:L-glutamate ligase / coenzyme F420-1:gamma-L-glutamate ligase: AS200_27265.

Xylene degradation, xylene => methylbenzoate (module M00537, partly present)
Step 1: p-Xylene <=> 4-Methylbenzyl alcohol. Reaction R05288. No gene is listed for this step.
Step 2: 4-Methylbenzyl alcohol <=> p-Tolualdehyde. 4-Methylbenzyl alcohol + NAD+ <=> p-Tolualdehyde + NADH + H+ (R05282, EC 1.1.1.90). Catalysed by aryl-alcohol dehydrogenase: AS200_06465.
Step 3: p-Tolualdehyde <=> Toluate. p-Tolualdehyde + NADP+ + H2O <=> Toluate + NADPH + H+ (R05289, EC 1.2.1.28). Catalysed by benzaldehyde dehydrogenase (NAD): AS200_42730.
Step 4: New starting compound: o-Xylene <=> 2-Methylbenzyl alcohol. Reaction R05442. No gene is listed for this step.
Step 5: 2-Methylbenzyl alcohol <=> 2-Methylbenzaldehyde. 2-Methylbenzyl alcohol + NAD+ <=> 2-Methylbenzaldehyde + NADH + H+ (R05348, EC 1.1.1.90). Catalysed by aryl-alcohol dehydrogenase: AS200_06465.
Step 6: 2-Methylbenzaldehyde <=> o-Toluate. 2-Methylbenzaldehyde + NADP+ + H2O <=> o-Toluate + NADPH + H+ (R05663, EC 1.2.1.28). Catalysed by benzaldehyde dehydrogenase (NAD): AS200_42730.
Step 7: New starting compound: m-Xylene <=> 3-Methylbenzyl alcohol. Reaction R05443. No gene is listed for this step.
Step 8: 3-Methylbenzyl alcohol <=> 3-Methylbenzaldehyde. 3-Methylbenzyl alcohol + NAD+ <=> 3-Methylbenzaldehyde + NADH + H+ (R05347, EC 1.1.1.90). Catalysed by aryl-alcohol dehydrogenase: AS200_06465.
Step 9: 3-Methylbenzaldehyde <=> m-Methylbenzoate. 3-Methylbenzaldehyde + NADP+ + H2O <=> m-Methylbenzoate + NADPH + H+ (R05664, EC 1.2.1.28). Catalysed by benzaldehyde dehydrogenase (NAD): AS200_42730.

Lysine degradation, bacteria, L-lysine => succinate (module M00956, partly present)
Step 1: L-Lysine <=> Cadaverine. L-Lysine <=> Cadaverine + CO2 (R00462, EC 4.1.1.18). Catalysed by lysine decarboxylase: AS200_28455.
Step 2: Cadaverine <=> 5-Aminopentanal. Cadaverine + 2-Oxoglutarate <=> 5-Aminopentanal + L-Glutamate (R12214, EC 2.6.1.82). Catalysed by putrescine aminotransferase: AS200_14370.
Step 3: 5-Aminopentanal <=> 5-Aminopentanoate. Reaction R12215. No gene is listed for this step.
Step 4: 5-Aminopentanoate <=> 5-Oxopentanoate. Reaction R02274 (AS200_13785), as in step 3 of module M00957.
Step 5: 5-Oxopentanoate <=> Glutarate. Reaction R02401 (gabD2, AS200_37700, AS200_43795), as in step 4 of module M00957.
Step 6: Glutarate + 2-Oxoglutarate <=> (S)-2-Hydroxyglutarate + Succinate. Reaction R12216. No gene is listed for this step.
Step 7: (S)-2-Hydroxyglutarate <=> 2-Oxoglutarate. Reaction R12217 (AS200_24520), as in step 6 of module M00957.

Semi-phosphorylative Entner-Doudoroff pathway, gluconate => glycerate-3P (module M00308, partly present)
Step 1: D-Gluconic acid <=> 2-Dehydro-3-deoxy-D-gluconate. Reaction R01538. No gene is listed for this step.
Step 2: 2-Dehydro-3-deoxy-D-gluconate <=> 2-Dehydro-3-deoxy-6-phospho-D-gluconate. ATP + 2-Dehydro-3-deoxy-D-gluconate <=> ADP + 2-Dehydro-3-deoxy-6-phospho-D-gluconate (R01541, EC 2.7.1.45). Catalysed by 2-dehydro-3-deoxygluconokinase: AS200_02045, AS200_18780.
Step 3: 2-Dehydro-3-deoxy-6-phospho-D-gluconate <=> D-Glyceraldehyde 3-phosphate + Pyruvate (R05605, EC 4.1.2.14). Catalysed by 2-dehydro-3-deoxyphosphogluconate aldolase / (4S)-4-hydroxy-2-oxoglutarate aldolase: AS200_02050, AS200_31220.
Step 4: D-Glyceraldehyde 3-phosphate <=> 3-Phospho-D-glyceroyl phosphate. Reaction R01061 (AS200_05395, AS200_33360, AS200_39330, AS200_39770), as in step 3 of module M00165.
Step 5: 3-Phospho-D-glyceroyl phosphate <=> 3-Phospho-D-glycerate. Reaction R01512 (pgk), as in step 2 of module M00165.

Toluene degradation, toluene => benzoate (module M00538, partly present)
Step 1: Toluene <=> Benzyl alcohol. Reaction R02550. No gene is listed for this step.
Step 2: Benzyl alcohol <=> Benzaldehyde. Benzyl alcohol + NAD+ <=> Benzaldehyde + NADH + H+ (R01763, EC 1.1.1.90). Catalysed by aryl-alcohol dehydrogenase: AS200_06465.
Step 3: Benzaldehyde <=> Benzoate. Benzaldehyde + NAD+ + H2O <=> Benzoate + NADH + H+ (R01419, EC 1.2.1.28). Catalysed by benzaldehyde dehydrogenase (NAD): AS200_42730.

Further reactions
* Acetyl-CoA <=> Malonyl-CoA. ATP + Acetyl-CoA + HCO3- <=> ADP + Orthophosphate + Malonyl-CoA (R00742, EC 6.4.1.2). Catalysed by acetyl-CoA/propionyl-CoA/long-chain acyl-CoA carboxylase, biotin carboxylase, biotin carboxyl carrier protein: AS200_19135.
* 3-Hydroxypropionyl-CoA <=> Propenoyl-CoA. 3-Hydroxypropionyl-CoA <=> Propenoyl-CoA + H2O (R03045, EC 4.2.1.17). Catalysed by enoyl-CoA hydratase: AS200_16185; 3-hydroxyacyl-CoA dehydrogenase / enoyl-CoA hydratase / 3-hydroxybutyryl-CoA epimerase: AS200_09140.
